tRNA Charging in Escherichia coli str. K-12 substr. MG1655
Subsystem of galaerobicNH4 (SBRG/MetPath), a genome-scale metabolic model of Escherichia coli str. K-12 substr. MG1655. It holds 22 reactions and 24 genes.

- L-Alanine + ATP + TRNA(Ala) → L-Alanyl-tRNA(Ala) + AMP + Diphosphate in the cytosol. Alanyl-tRNA synthetase (EC 6.1.1.7), encoded by alaS.
- L-Arginine + ATP + TRNA(Arg) → AMP + L-Arginyl-tRNA(Arg) + Diphosphate in the cytosol. Arginyl-tRNA synthetase (EC 6.1.1.19), encoded by argS.
- L-Asparagine + ATP + TRNA(Asn) → AMP + L-Asparaginyl-tRNA(Asn) + Diphosphate in the cytosol. Asparaginyl-tRNA synthetase (EC 6.1.1.22), encoded by asnS.
- L-Aspartate + ATP + TRNA(Asp) → AMP + L-Aspartyl-tRNA(Asp) + Diphosphate in the cytosol. Aspartyl-tRNA synthetase (EC 6.1.1.12, 6.1.1.23), encoded by aspS.
- ATP + L-Cysteine + TRNA(Cys) → AMP + L-Cysteinyl-tRNA(Cys) + Diphosphate in the cytosol. Cysteinyl-tRNA synthetase (EC 6.1.1.15, 6.1.1.16), encoded by cysS.
- ATP + L-Glutamine + TRNA(Gln) → AMP + L-Glutaminyl-tRNA(Gln) + Diphosphate in the cytosol. Glutaminyl-tRNA synthetase (EC 6.1.1.18), encoded by glnS.
- ATP + Glycine + TRNA(Gly) → AMP + Glycyl-tRNA(Gly) + Diphosphate in the cytosol. Glycyl-tRNA synthetase (EC 6.1.1.14), encoded by glyS and glyQ.
- ATP + L-Histidine + TRNA(His) → AMP + L-Histidyl-tRNA(His) + Diphosphate in the cytosol. Histidyl-tRNA synthetase (EC 6.1.1.21), encoded by hisS.
- ATP + L-Isoleucine + TRNA(Ile) → AMP + L-Isoleucyl-tRNA(Ile) + Diphosphate in the cytosol. Isoleucyl-tRNA synthetase (EC 6.1.1.5), encoded by ileS.
- ATP + L-Leucine + TRNA(Leu) → AMP + L-Leucyl-tRNA(Leu) + Diphosphate in the cytosol. Leucyl-tRNA synthetase (EC 6.1.1.4), encoded by leuS.
- ATP + L-Lysine + TRNA(Lys) → AMP + L-Lysine-tRNA (Lys) + Diphosphate in the cytosol. Lysyl-tRNA synthetase (EC 6.1.1.6), encoded by lysU or lysS.
- ATP + L-Methionine + TRNA(Met) → AMP + L-Methionyl-tRNA (Met) + Diphosphate in the cytosol. Methionyl-tRNA synthetase (EC 6.1.1.10), encoded by metG.
- 10-Formyltetrahydrofolate + L-Methionyl-tRNA (Met) → N-Formylmethionyl-tRNA + H+ + 5,6,7,8-Tetrahydrofolate in the cytosol. Methionyl-tRNA formyltransferase (EC 2.1.2.9), encoded by fmt.
- ATP + L-Phenylalanine + TRNA(Phe) → AMP + L-Phenylalanyl-tRNA(Phe) + Diphosphate in the cytosol. Phenylalanyl-tRNA synthetase (EC 6.1.1.20), encoded by pheT and pheS.
- ATP + L-Proline + TRNA(Pro) → AMP + Diphosphate + L-Prolyl-tRNA(Pro) in the cytosol. Prolyl-tRNA synthetase (EC 6.1.1.15), encoded by proS.
- ATP + L-Serine + TRNA(Ser) → AMP + Diphosphate + L-Seryl-tRNA(Ser) in the cytosol. Seryl-tRNA synthetase (EC 6.1.1.11), encoded by serS.
- ATP + L-Serine + TRNA(SeCys) → AMP + Diphosphate + L-Seryl-tRNA(Sec) in the cytosol. Seryl-tRNA synthetase (selenocystein) (EC 6.1.1.11), encoded by serS.
- Selenophosphate + L-Seryl-tRNA(Sec) → H+ + Phosphate + L-Selenocysteinyl-tRNA(Sec) in the cytosol. Selenocysteine synthase (EC 2.9.1.1), encoded by selA.
- ATP + L-Threonine + TRNA(Thr) → AMP + Diphosphate + L-Threonyl-tRNA(Thr) in the cytosol. Threonyl-tRNA synthetase (EC 6.1.1.3), encoded by thrS.
- ATP + TRNA(Trp) + L-Tryptophan → AMP + Diphosphate + L-Tryptophanyl-tRNA(Trp) in the cytosol. Tryptophanyl-tRNA synthetase (EC 6.1.1.2), encoded by trpS.
- ATP + TRNA(Tyr) + L-Tyrosine → AMP + Diphosphate + L-Tyrosyl-tRNA(Tyr) in the cytosol. Tyrosyl-tRNA synthetase (EC 6.1.1.1), encoded by tyrS.
- ATP + TRNA(Val) + L-Valine → AMP + Diphosphate + L-Valyl-tRNA(Val) in the cytosol. Valyl-tRNA synthetase (EC 6.1.1.9), encoded by valS.

Genes: alaS, argS, asnS, aspS, cysS, fmt, glnS, glyS, glyQ, hisS, ileS, leuS, lysU, lysS, metG, pheT, pheS, proS, selA, serS, thrS, trpS, tyrS, valS